# Cyanoamino acid metabolism - Vibrio cholerae O27 10432-62
KEGG pathway vcz00460
Organism: Vibrio cholerae O27 10432-62 (Prokaryotes > Bacteria > other Gammaproteobacteria > Vibrio)
Projected from a reference pathway through KEGG orthologs, so not all of it need apply to this organism.
Class: Metabolism > Metabolism of other amino acids

Reactions:
L-Asparagine => L-Aspartate. L-Asparagine + H2O <=> L-Aspartate + Ammonia (R00485, EC 3.5.1.1). Catalysed by L-asparaginase: VAB027_2630; L-asparaginase / beta-aspartyl-peptidase: VAB027_1266.
3-Cyano-L-alanine => gamma-Glutamyl-beta-cyanoalanine. 3-Cyano-L-alanine + L-Glutamate <=> gamma-Glutamyl-beta-cyanoalanine + H2O (R03970, EC 2.3.2.2). Catalysed by gamma-glutamyltranspeptidase / glutathione hydrolase: ggt (VAB027_3676).
3-Aminopropiononitrile => gamma-Glutamyl-beta-aminopropiononitrile. 3-Aminopropiononitrile + L-Glutamate <=> gamma-Glutamyl-beta-aminopropiononitrile + H2O (R03971, EC 2.3.2.2). Catalysed by gamma-glutamyltranspeptidase / glutathione hydrolase: ggt.
Glycine <=> L-Serine. 5,10-Methylenetetrahydrofolate + Glycine + H2O <=> Tetrahydrofolate + L-Serine (R00945, EC 2.1.2.1). Catalysed by glycine hydroxymethyltransferase: VAB027_775, VAB027_1632.

Compounds on the reference map, across all species:
Ammonia; Glycine; L-Aspartate; L-Serine; L-Phenylalanine; L-Tyrosine; L-Cysteine; L-Asparagine; L-Valine; Glutamate; L-Isoleucine; Formamide; Mandelonitrile; Prunasin; Hydrogen cyanide; Alanine; Linamarin; 3-Cyano-L-alanine; Acetone cyanohydrin; N-Hydroxy-L-tyrosine; (E)-2-Methylpropanal oxime; (S)-4-Hydroxymandelonitrile; (E)-4-Hydroxyphenylacetaldoxime; Dhurrin; 3-Aminopropiononitrile; gamma-Glutamyl-beta-cyanoalanine; alpha-Aminopropiononitrile; gamma-Amino-gamma-cyanobutanoate; gamma-Glutamyl-beta-aminopropiononitrile; Amygdalin; Lotaustralin; N,N-Dihydroxy-L-tyrosine; Phenylacetonitrile; (Z)-Phenylacetaldehyde oxime; (2R)-2-Hydroxy-2-methylbutanenitrile; (E)-2-Methylbutanal oxime; N-Hydroxy-L-phenylalanine; (E)-Phenylacetaldoxime; N,N-Dihydroxy-L-phenylalanine; N-Hydroxy-L-isoleucine; N,N-Dihydroxy-L-isoleucine; (Z)-2-Methylbutanal oxime; N-Hydroxy-L-valine; N,N-Dihydroxy-L-valine; (Z)-2-Methylpropanal oxime

Related pathways:
Alanine, aspartate and glutamate metabolism; Glycine, serine and threonine metabolism; Cysteine and methionine metabolism; Valine, leucine and isoleucine biosynthesis; Tyrosine metabolism; Phenylalanine metabolism; beta-Alanine metabolism; Selenocompound metabolism; D-Amino acid metabolism; Glutathione metabolism; Nitrogen metabolism
